tarmodel_candida (hongzhonglu/AlphaGEM): Lipoic acid metabolism
Organism: an organism or community that the file does not name
4 reactions and 2 genes.
The model file names no subsystems; reactions are grouped by the subsystem or pathway that their identifiers have in BiGG, VMH, KEGG or MetaCyc, so a group may be only a fragment of its pathway.

1. octanoyl-[acp]:protein N6-octanoyltransferase (r_4280), EC 2.3.1.181
   Apoprotein + octanoyl-ACP <-> ACP1 + Protein N6-(octanoyl)lysine  (mitochondrion)
   Genes: Q5AI42
   Note: added after new annotation (PR #142)

2. lipoyl-[acp]:protein N6-lipoyltransferase (r_4281), EC 2.3.1.181
   Apoprotein + Lipoyl-[acp] <-> ACP1 + Protein N6-(lipoyl)lysine  (mitochondrion)
   Genes: Q5AI42
   Note: added after new annotation (PR #142)

3. protein N6-(octanoyl)lysine:sulfur sulfurtransferase (r_4323), EC 2.8.1.8
   2 S-adenosyl-L-methionine + Protein N6-(octanoyl)lysine + 2 Sulfur donor <-> 2 L-methionine + 2 5'-Deoxyadenosine + Protein N6-(lipoyl)lysine  (mitochondrion)
   Genes: P0CH67
   Note: added after new annotation (PR #142)

4. octanoyl-[acp]:sulfur sulfurtransferase (r_4324), EC 2.8.1.8
   2 S-adenosyl-L-methionine + octanoyl-ACP + 2 Sulfur donor <-> 2 L-methionine + 2 5'-Deoxyadenosine + Lipoyl-[acp]  (mitochondrion)
   Genes: P0CH67
   Note: added after new annotation (PR #142)